Metabolic pathways - Methylobacterium sp. AMS5 (part 4 of 8)
KEGG pathway meta01100
Organism: Methylobacterium sp. AMS5 (Prokaryotes > Bacteria > Alphaproteobacteria > Methylobacterium)
The steps and any description are KEGG's general ones. This genome's genes are matched to them by orthology.

[Tetrahydrofolate biosynthesis, GTP => THF (module M00126, partly present)]
Step 4: 2,5-Diamino-6-(5'-triphosphoryl-3',4'-trihydroxy-2'-oxopentyl)-amino-4-oxopyrimidine <=> 7,8-Dihydroneopterin 3'-triphosphate. Reaction R04639 (Y590_10885), as in step 4 of module M00988.
Step 5: 7,8-Dihydroneopterin 3'-triphosphate <=> Dihydroneopterin phosphate. Reaction R04638. No gene is listed for this step.
Step 6: Dihydroneopterin phosphate <=> 7,8-Dihydroneopterin. Reaction R04621. No gene is listed for this step.
Step 7: 7,8-Dihydroneopterin <=> 6-(Hydroxymethyl)-7,8-dihydropterin. 7,8-Dihydroneopterin <=> Glycolaldehyde + 6-(Hydroxymethyl)-7,8-dihydropterin (R03504, EC 4.1.2.25). Catalysed by 7,8-dihydroneopterin aldolase/epimerase/oxygenase: Y590_08680.
Step 8: 6-(Hydroxymethyl)-7,8-dihydropterin <=> 6-Hydroxymethyl-7,8-dihydropterin diphosphate. ATP + 6-(Hydroxymethyl)-7,8-dihydropterin <=> AMP + 6-Hydroxymethyl-7,8-dihydropterin diphosphate (R03503, EC 2.7.6.3). Catalysed by 2-amino-4-hydroxy-6-hydroxymethyldihydropteridine diphosphokinase: Y590_08675.
Step 9: From the product of step 7: 6-(Hydroxymethyl)-7,8-dihydropterin <=> Dihydropteroate. 6-(Hydroxymethyl)-7,8-dihydropterin + 4-Aminobenzoate <=> Dihydropteroate + H2O (R03066, EC 2.5.1.15). Catalysed by dihydropteroate synthase: Y590_08685.
Step 10: From the product of step 8: 6-Hydroxymethyl-7,8-dihydropterin diphosphate <=> Dihydropteroate. 6-Hydroxymethyl-7,8-dihydropterin diphosphate + 4-Aminobenzoate <=> Diphosphate + Dihydropteroate (R03067, EC 2.5.1.15). Catalysed by dihydropteroate synthase: Y590_08685.
Step 11: Dihydropteroate <=> Dihydrofolate. ATP + Dihydropteroate + L-Glutamate <=> ADP + Orthophosphate + Dihydrofolate (R02237, EC 6.3.2.12, 6.3.2.17). Catalysed by dihydrofolate synthase / folylpolyglutamate synthase: Y590_22655.
Step 12: Dihydrofolate <=> Tetrahydrofolate. Tetrahydrofolate + NAD+ <=> Dihydrofolate + NADH + H+ (R00936, EC 1.5.1.3). Catalysed by dihydrofolate reductase: Y590_12755. Alternatively: Tetrahydrofolate + NADP+ <=> Dihydrofolate + NADPH + H+ (R00939, EC 1.5.1.3). Catalysed by dihydrofolate reductase: Y590_12755.

[Cobalamin biosynthesis, aerobic, uroporphyrinogen III => precorrin 2 => cobyrinate a,c-diamide (module M00925, partly present)]
Step 1: Uroporphyrinogen III <=> Precorrin 2. Reaction R03194 (Y590_15730), as in step 1 of module M00924.
Step 2: Precorrin 2 <=> Precorrin 3A. S-Adenosyl-L-methionine + Precorrin 2 <=> S-Adenosyl-L-homocysteine + Precorrin 3A + H+ (R03948, EC 2.1.1.130). Catalysed by precorrin-2/cobalt-factor-2 C20-methyltransferase: Y590_06680.
Step 3: Precorrin 3A <=> Precorrin 3B. Precorrin 3A + Oxygen + NADH + H+ <=> Precorrin 3B + NAD+ + H2O (R05217, EC 1.14.13.83). Catalysed by precorrin-3B synthase: Y590_06690.
Step 4: Precorrin 3B <=> Precorrin 4. S-Adenosyl-L-methionine + Precorrin 3B <=> S-Adenosyl-L-homocysteine + Precorrin 4 (R05180, EC 2.1.1.131). Catalysed by precorrin-3B C17-methyltransferase / cobalt-factor III methyltransferase: Y590_06675.
Step 5: Precorrin 4 <=> Precorrin 5. S-Adenosyl-L-methionine + Precorrin 4 <=> S-Adenosyl-L-homocysteine + Precorrin 5 (R05181, EC 2.1.1.133). Catalysed by precorrin-4/cobalt-precorrin-4 C11-methyltransferase: Y590_04265.
Step 6: Precorrin 5 <=> Precorrin 6X. Precorrin 6X + Acetate + S-Adenosyl-L-homocysteine <=> Precorrin 5 + S-Adenosyl-L-methionine + H2O (R05219, EC 2.1.1.152). Catalysed by precorrin-6A synthase: Y590_16610.
Step 7: Precorrin 6X <=> Precorrin 6Y. Precorrin 6Y + NADP+ <=> Precorrin 6X + NADPH + H+ (R05150, EC 1.3.1.54). Catalysed by precorrin-6A/cobalt-precorrin-6A reductase: Y590_24120.
Step 8: Precorrin 6Y <=> Precorrin 8X. 2 S-Adenosyl-L-methionine + Precorrin 6Y <=> 2 S-Adenosyl-L-homocysteine + Precorrin 8X + CO2 (R05149, EC 2.1.1.132). Catalysed by precorrin-6B C5,15-methyltransferase / cobalt-precorrin-6B C5,C15-methyltransferase: Y590_04240.
Step 9: Precorrin 8X <=> Hydrogenobyrinate (R05177, EC 5.4.99.61). Catalysed by precorrin-8X/cobalt-precorrin-8 methylmutase: cobH.
Step 10: Hydrogenobyrinate <=> Hydrogenobyrinate a,c diamide. Hydrogenobyrinate + 2 L-Glutamine + 2 ATP + 2 H2O <=> Hydrogenobyrinate a,c diamide + 2 Orthophosphate + 2 L-Glutamate + 2 ADP (R05224, EC 6.3.5.9). Catalysed by cobyrinic acid a,c-diamide synthase: Y590_04270.
Step 11: Hydrogenobyrinate a,c diamide <=> Cob(II)yrinate a,c diamide. Hydrogenobyrinate a,c diamide + Cobalt ion + ATP + H2O <=> Cob(II)yrinate a,c diamide + Orthophosphate + ADP + H+ (R05227, EC 6.6.1.2). Catalysed by cobaltochelatase CobN: Y590_06695; cobaltochelatase CobS: Y590_15765, Y590_25750; cobaltochelatase CobT: Y590_15760.

[KDO2-lipid A biosynthesis, Raetz pathway, LpxL-LpxM type (module M00060, partly present)]
Step 1: UDP-N-acetyl-alpha-D-glucosamine <=> UDP-3-O-(3-hydroxytetradecanoyl)-N-acetylglucosamine. (3R)-3-Hydroxytetradecanoyl-[acyl-carrier protein] + UDP-N-acetyl-alpha-D-glucosamine <=> Acyl-carrier protein + UDP-3-O-(3-hydroxytetradecanoyl)-N-acetylglucosamine (R04567, EC 2.3.1.129). Catalysed by UDP-N-acetylglucosamine acyltransferase: Y590_23925.
Step 2: UDP-3-O-(3-hydroxytetradecanoyl)-N-acetylglucosamine <=> UDP-3-O-(3-hydroxytetradecanoyl)-D-glucosamine. UDP-3-O-(3-hydroxytetradecanoyl)-N-acetylglucosamine + H2O <=> UDP-3-O-(3-hydroxytetradecanoyl)-D-glucosamine + Acetate (R04587, EC 3.5.1.108). Catalysed by UDP-3-O-[3-hydroxymyristoyl] N-acetylglucosamine deacetylase: Y590_14295.
Step 3: UDP-3-O-(3-hydroxytetradecanoyl)-D-glucosamine <=> UDP-2,3-bis(3-hydroxytetradecanoyl)glucosamine. UDP-3-O-(3-hydroxytetradecanoyl)-D-glucosamine + (3R)-3-Hydroxytetradecanoyl-[acyl-carrier protein] <=> UDP-2,3-bis(3-hydroxytetradecanoyl)glucosamine + Acyl-carrier protein (R04550, EC 2.3.1.191). Catalysed by UDP-3-O-[3-hydroxymyristoyl] glucosamine N-acyltransferase: Y590_09930.
Step 4: UDP-2,3-bis(3-hydroxytetradecanoyl)glucosamine <=> Lipid X. UDP-2,3-bis(3-hydroxytetradecanoyl)glucosamine + H2O <=> UMP + Lipid X (R04549, EC 3.6.1.54). Catalysed by UDP-2,3-diacylglucosamine hydrolase: Y590_23930.
Step 5: UDP-2,3-bis(3-hydroxytetradecanoyl)glucosamine + Lipid X <=> Lipid A disaccharide. UDP-2,3-bis(3-hydroxytetradecanoyl)glucosamine + Lipid X <=> UDP + Lipid A disaccharide (R04606, EC 2.4.1.182). Catalysed by lipid-A-disaccharide synthase: Y590_23935.
Step 6: Lipid A disaccharide <=> 2,3,2'3'-Tetrakis(3-hydroxytetradecanoyl)-D-glucosaminyl-1,6-beta-D-glucosamine 1,4'-bisphosphate. ATP + Lipid A disaccharide <=> ADP + 2,3,2'3'-Tetrakis(3-hydroxytetradecanoyl)-D-glucosaminyl-1,6-beta-D-glucosamine 1,4'-bisphosphate (R04657, EC 2.7.1.130). Catalysed by tetraacyldisaccharide 4'-kinase: Y590_14390.
Step 7: 2,3,2'3'-Tetrakis(3-hydroxytetradecanoyl)-D-glucosaminyl-1,6-beta-D-glucosamine 1,4'-bisphosphate <=> 3-Deoxy-D-manno-octulosonyl-lipid IV(A). 2,3,2'3'-Tetrakis(3-hydroxytetradecanoyl)-D-glucosaminyl-1,6-beta-D-glucosamine 1,4'-bisphosphate + CMP-3-deoxy-D-manno-octulosonate <=> 3-Deoxy-D-manno-octulosonyl-lipid IV(A) + CMP (R04658, EC 2.4.99.12). Catalysed by 3-deoxy-D-manno-octulosonic-acid transferase: Y590_14395.
Step 8: 3-Deoxy-D-manno-octulosonyl-lipid IV(A) <=> KDO2-lipid IVA. 3-Deoxy-D-manno-octulosonyl-lipid IV(A) + CMP-3-deoxy-D-manno-octulosonate <=> KDO2-lipid IVA + CMP (R05074, EC 2.4.99.13). Catalysed by 3-deoxy-D-manno-octulosonic-acid transferase: Y590_14395.
Step 9: KDO2-lipid IVA <=> Lauroyl-KDO2-lipid IV(A). Dodecanoyl-[acyl-carrier protein] + KDO2-lipid IVA <=> Lauroyl-KDO2-lipid IV(A) + Acyl-carrier protein (R05146, EC 2.3.1.241). Catalysed by Kdo2-lipid IVA lauroyltransferase/acyltransferase: Y590_17045.
Step 10: Lauroyl-KDO2-lipid IV(A) <=> KDO2-lipid A. Reaction R05075. No gene is listed for this step.

[Heme biosynthesis, plants and bacteria, glutamate => heme (module M00121, partly present)]
Step 1: L-Glutamate <=> L-Glutamyl-tRNA(Glu). tRNA(Glu) + L-Glutamate + ATP <=> L-Glutamyl-tRNA(Glu) + Diphosphate + AMP (R05578, EC 6.1.1.17). Catalysed by glutamyl-tRNA synthetase: Y590_23950, Y590_24295.
Step 2: L-Glutamyl-tRNA(Glu) <=> (S)-4-Amino-5-oxopentanoate. Reaction R04109. No gene is listed for this step.
Step 3: (S)-4-Amino-5-oxopentanoate <=> 5-Aminolevulinate. Reaction R02272. No gene is listed for this step.
Step 4: 5-Aminolevulinate <=> Porphobilinogen. 2 5-Aminolevulinate <=> Porphobilinogen + 2 H2O (R00036, EC 4.2.1.24). Catalysed by porphobilinogen synthase: Y590_21175.
Step 5: Porphobilinogen <=> Hydroxymethylbilane. 4 Porphobilinogen + H2O <=> Hydroxymethylbilane + 4 Ammonia (R00084, EC 2.5.1.61). Catalysed by hydroxymethylbilane synthase: Y590_24775.
Step 6: Hydroxymethylbilane <=> Uroporphyrinogen III. Hydroxymethylbilane <=> Uroporphyrinogen III + H2O (R03165, EC 4.2.1.75). Catalysed by uroporphyrinogen-III synthase: Y590_02735.
Step 7: Uroporphyrinogen III <=> Coproporphyrinogen III. Uroporphyrinogen III <=> Coproporphyrinogen III + 4 CO2 (R03197, EC 4.1.1.37). Catalysed by uroporphyrinogen decarboxylase: Y590_06970.
Step 8: Coproporphyrinogen III <=> Protoporphyrinogen IX. Coproporphyrinogen III + Oxygen <=> Protoporphyrinogen IX + 2 CO2 + 2 H2O (R03220, EC 1.3.3.3). Catalysed by coproporphyrinogen III oxidase: Y590_02415. Alternatively: Coproporphyrinogen III + 2 S-Adenosyl-L-methionine <=> Protoporphyrinogen IX + 2 CO2 + 2 L-Methionine + 2 5'-Deoxyadenosine (R06895, EC 1.3.98.3). Catalysed by oxygen-independent coproporphyrinogen III oxidase: Y590_06020.
Step 9: Protoporphyrinogen IX <=> Protoporphyrin. Protoporphyrinogen IX + 3 Acceptor <=> Protoporphyrin + 3 Reduced acceptor (R12605, EC 1.3.99.-). Catalysed by protoporphyrinogen IX oxidase: Y590_06980.
Step 10: Protoporphyrin <=> Heme. Protoporphyrin + Fe2+ <=> Heme + 2 H+ (R00310, EC 4.98.1.1). Catalysed by protoporphyrin/coproporphyrin ferrochelatase: hemH (Y590_06865).

[Cobalamin biosynthesis, cobyrinate a,c-diamide => cobalamin (module M00122, partly present)]
Step 1: Cob(II)yrinate a,c diamide <=> Adenosyl cobyrinate a,c diamide. 2 ATP + 2 Cob(II)yrinate a,c diamide + [Reduced NADPH---hemoprotein reductase] <=> 2 Triphosphate + 2 Adenosyl cobyrinate a,c diamide + [Oxidized NADPH---hemoprotein reductase] (R12184, EC 2.5.1.17). Catalysed by cob(I)alamin adenosyltransferase: Y590_07205; cob(I)alamin adenosyltransferase: Y590_06730.
Step 2: Adenosyl cobyrinate a,c diamide <=> Adenosyl cobyrinate hexaamide. Adenosyl cobyrinate a,c diamide + 4 L-Glutamine + 4 ATP + 4 H2O <=> Adenosyl cobyrinate hexaamide + 4 L-Glutamate + 4 Orthophosphate + 4 ADP (R05225, EC 6.3.5.10). Catalysed by adenosylcobyric acid synthase: Y590_24125.
Step 3: Adenosyl cobyrinate hexaamide <=> Adenosyl cobinamide. ATP + Adenosyl cobyrinate hexaamide + (R)-1-Aminopropan-2-ol <=> ADP + Orthophosphate + Adenosyl cobinamide (R07302, EC 6.3.1.10). Catalysed by cobalamin biosynthesis protein CobC: Y590_24135; adenosylcobinamide-phosphate synthase: Y590_24130.
Step 4: Adenosyl cobinamide <=> Adenosyl cobinamide phosphate. Adenosyl cobinamide + ATP <=> Adenosyl cobinamide phosphate + ADP (R05221, EC 2.7.1.156). Catalysed by adenosylcobinamide kinase / adenosylcobinamide-phosphate guanylyltransferase: Y590_06725. Alternatively: Adenosyl cobinamide + GTP <=> Adenosyl cobinamide phosphate + GDP (R06558, EC 2.7.1.156). Catalysed by adenosylcobinamide kinase / adenosylcobinamide-phosphate guanylyltransferase: Y590_06725.
* Alternative to steps 3-4: Adenosyl cobyrinate hexaamide <=> Adenosyl cobinamide phosphate. Adenosyl cobyrinate hexaamide + D-1-Aminopropan-2-ol O-phosphate + ATP <=> Adenosyl cobinamide phosphate + ADP + Orthophosphate (R06529, EC 6.3.1.10). Catalysed by cobalamin biosynthesis protein CobC: Y590_24135; adenosylcobinamide-phosphate synthase: Y590_24130.
Step 5: Adenosyl cobinamide phosphate <=> Adenosine-GDP-cobinamide. Adenosyl cobinamide phosphate + GTP <=> Adenosine-GDP-cobinamide + Diphosphate (R05222, EC 2.7.7.62). Catalysed by adenosylcobinamide kinase / adenosylcobinamide-phosphate guanylyltransferase: Y590_06725.
Step 6: New starting compound: Dimethylbenzimidazole <=> N1-(5-Phospho-alpha-D-ribosyl)-5,6-dimethylbenzimidazole. Nicotinate D-ribonucleotide + Dimethylbenzimidazole <=> Nicotinate + N1-(5-Phospho-alpha-D-ribosyl)-5,6-dimethylbenzimidazole + H+ (R04148, EC 2.4.2.21). Catalysed by nicotinate-nucleotide--dimethylbenzimidazole phosphoribosyltransferase: Y590_03515.
Step 7: N1-(5-Phospho-alpha-D-ribosyl)-5,6-dimethylbenzimidazole <=> alpha-Ribazole. Reaction R04594. No gene is listed for this step.
Step 8: Adenosine-GDP-cobinamide + alpha-Ribazole <=> Cobamide coenzyme. Cobamide coenzyme + GMP <=> Adenosine-GDP-cobinamide + alpha-Ribazole (R05223, EC 2.7.8.26). Catalysed by adenosylcobinamide-GDP ribazoletransferase: Y590_03510.

[Riboflavin biosynthesis, plants and bacteria, GTP => riboflavin/FMN/FAD (module M00125, partly present)]
Step 1: GTP <=> 2,5-Diamino-6-(5-phospho-D-ribosylamino)pyrimidin-4(3H)-one. GTP + 4 H2O <=> Formate + 2,5-Diamino-6-(5-phospho-D-ribosylamino)pyrimidin-4(3H)-one + 2 Orthophosphate (R00425, EC 3.5.4.25). Catalysed by 3,4-dihydroxy 2-butanone 4-phosphate synthase / GTP cyclohydrolase II: Y590_14500.
Step 2: 2,5-Diamino-6-(5-phospho-D-ribosylamino)pyrimidin-4(3H)-one <=> 5-Amino-6-(5'-phosphoribosylamino)uracil. 2,5-Diamino-6-(5-phospho-D-ribosylamino)pyrimidin-4(3H)-one + H2O <=> 5-Amino-6-(5'-phosphoribosylamino)uracil + Ammonia (R03459, EC 3.5.4.26). Catalysed by diaminohydroxyphosphoribosylaminopyrimidine deaminase / 5-amino-6-(5-phosphoribosylamino)uracil reductase: Y590_15465.
Step 3: 5-Amino-6-(5'-phosphoribosylamino)uracil <=> 5-Amino-6-(5'-phospho-D-ribitylamino)uracil. 5-Amino-6-(5'-phospho-D-ribitylamino)uracil + NADP+ <=> 5-Amino-6-(5'-phosphoribosylamino)uracil + NADPH + H+ (R03458, EC 1.1.1.193). Catalysed by diaminohydroxyphosphoribosylaminopyrimidine deaminase / 5-amino-6-(5-phosphoribosylamino)uracil reductase: Y590_15465.
Step 4: 5-Amino-6-(5'-phospho-D-ribitylamino)uracil <=> 5-Amino-6-(1-D-ribitylamino)uracil. Reaction R07280. No gene is listed for this step.
Step 5: New starting compound: D-Ribulose 5-phosphate <=> L-3,4-Dihydroxybutan-2-one 4-phosphate. D-Ribulose 5-phosphate <=> L-3,4-Dihydroxybutan-2-one 4-phosphate + Formate (R07281, EC 4.1.99.12). Catalysed by 3,4-dihydroxy 2-butanone 4-phosphate synthase / GTP cyclohydrolase II: Y590_14500.
Step 6: 5-Amino-6-(1-D-ribitylamino)uracil + L-3,4-Dihydroxybutan-2-one 4-phosphate <=> 6,7-Dimethyl-8-(D-ribityl)lumazine. 5-Amino-6-(1-D-ribitylamino)uracil + L-3,4-Dihydroxybutan-2-one 4-phosphate <=> 6,7-Dimethyl-8-(D-ribityl)lumazine + 2 H2O + Orthophosphate (R04457, EC 2.5.1.78). Catalysed by 6,7-dimethyl-8-ribityllumazine synthase: Y590_15435.
Step 7: 6,7-Dimethyl-8-(D-ribityl)lumazine <=> Riboflavin. 2 6,7-Dimethyl-8-(D-ribityl)lumazine <=> Riboflavin + 5-Amino-6-(1-D-ribitylamino)uracil (R00066, EC 2.5.1.9). Catalysed by riboflavin synthase: Y590_15460.
Step 8: Riboflavin <=> FMN. ATP + Riboflavin <=> ADP + FMN (R00549, EC 2.7.1.26). Catalysed by riboflavin kinase / FMN adenylyltransferase: Y590_01595.
Step 9: FMN <=> FAD. ATP + FMN <=> Diphosphate + FAD (R00161, EC 2.7.7.2). Catalysed by riboflavin kinase / FMN adenylyltransferase: Y590_01595.

[Deoxyribonucleotide biosynthesis, ADP/GDP/CDP/UDP => dATP/dGTP/dCTP/dUTP (module M00053, partly present)]
Step 1: ADP <=> dADP. dADP + Thioredoxin disulfide + H2O <=> Thioredoxin + ADP (R02017, EC 1.17.4.1). Catalysed by ribonucleoside-diphosphate reductase alpha chain: Y590_04620.
Step 2: dADP <=> dATP. ATP + dADP <=> ADP + dATP (R01137, EC 2.7.4.6). Catalysed by nucleoside-diphosphate kinase: Y590_09605.
Step 3: New starting compound: GDP <=> dGDP. dGDP + Thioredoxin disulfide + H2O <=> GDP + Thioredoxin (R02019, EC 1.17.4.1). Catalysed by ribonucleoside-diphosphate reductase alpha chain: Y590_04620.
Step 4: dGDP <=> dGTP. ATP + dGDP <=> ADP + dGTP (R01857, EC 2.7.4.6). Catalysed by nucleoside-diphosphate kinase: Y590_09605.
Step 5: New starting compound: CDP <=> dCDP. dCDP + Thioredoxin disulfide + H2O <=> Thioredoxin + CDP (R02024, EC 1.17.4.1). Catalysed by ribonucleoside-diphosphate reductase alpha chain: Y590_04620.
Step 6: dCDP <=> dCTP. ATP + dCDP <=> ADP + dCTP (R02326, EC 2.7.4.6). Catalysed by nucleoside-diphosphate kinase: Y590_09605.
Step 7: New starting compound: UDP <=> dUDP. dUDP + Thioredoxin disulfide + H2O <=> Thioredoxin + UDP (R02018, EC 1.17.4.1). Catalysed by ribonucleoside-diphosphate reductase alpha chain: Y590_04620.
Step 8: dUDP <=> dUTP. ATP + dUDP <=> ADP + dUTP (R02331, EC 2.7.4.6). Catalysed by nucleoside-diphosphate kinase: Y590_09605.

[C5 isoprenoid biosynthesis, non-mevalonate pathway (module M00096, partly present)]
Step 1: D-Glyceraldehyde 3-phosphate + Pyruvate <=> 1-Deoxy-D-xylulose 5-phosphate. Pyruvate + D-Glyceraldehyde 3-phosphate <=> 1-Deoxy-D-xylulose 5-phosphate + CO2 (R05636, EC 2.2.1.7). Catalysed by 1-deoxy-D-xylulose-5-phosphate synthase: Y590_09015, Y590_21535.
Step 2: 1-Deoxy-D-xylulose 5-phosphate <=> 2-C-Methyl-D-erythritol 4-phosphate. 2-C-Methyl-D-erythritol 4-phosphate + NADP+ <=> 1-Deoxy-D-xylulose 5-phosphate + NADPH + H+ (R05688, EC 1.1.1.267). Catalysed by 1-deoxy-D-xylulose-5-phosphate reductoisomerase: Y590_09945.
Step 3: 2-C-Methyl-D-erythritol 4-phosphate <=> 4-(Cytidine 5'-diphospho)-2-C-methyl-D-erythritol. 2-C-Methyl-D-erythritol 4-phosphate + CTP <=> 4-(Cytidine 5'-diphospho)-2-C-methyl-D-erythritol + Diphosphate (R05633, EC 2.7.7.60). Catalysed by 2-C-methyl-D-erythritol 4-phosphate cytidylyltransferase / 2-C-methyl-D-erythritol 2,4-cyclodiphosphate synthase: Y590_13595.
Step 4: 4-(Cytidine 5'-diphospho)-2-C-methyl-D-erythritol <=> 2-Phospho-4-(cytidine 5'-diphospho)-2-C-methyl-D-erythritol. 4-(Cytidine 5'-diphospho)-2-C-methyl-D-erythritol + ATP <=> 2-Phospho-4-(cytidine 5'-diphospho)-2-C-methyl-D-erythritol + ADP (R05634, EC 2.7.1.148). Catalysed by 4-diphosphocytidyl-2-C-methyl-D-erythritol kinase: Y590_15135.
Step 5: 2-Phospho-4-(cytidine 5'-diphospho)-2-C-methyl-D-erythritol <=> 2-C-Methyl-D-erythritol 2,4-cyclodiphosphate. 2-Phospho-4-(cytidine 5'-diphospho)-2-C-methyl-D-erythritol <=> 2-C-Methyl-D-erythritol 2,4-cyclodiphosphate + CMP (R05637, EC 4.6.1.12). Catalysed by 2-C-methyl-D-erythritol 4-phosphate cytidylyltransferase / 2-C-methyl-D-erythritol 2,4-cyclodiphosphate synthase: Y590_13595.
Step 6: 2-C-Methyl-D-erythritol 2,4-cyclodiphosphate <=> 1-Hydroxy-2-methyl-2-butenyl 4-diphosphate. 2-C-Methyl-D-erythritol 2,4-cyclodiphosphate + 2 Reduced ferredoxin <=> 1-Hydroxy-2-methyl-2-butenyl 4-diphosphate + H2O + 2 Oxidized ferredoxin (R08689, EC 1.17.7.1). Catalysed by (E)-4-hydroxy-3-methylbut-2-enyl-diphosphate synthase: ispG (Y590_07470). Alternatively: 1-Hydroxy-2-methyl-2-butenyl 4-diphosphate + H2O + Oxidized flavodoxin <=> 2-C-Methyl-D-erythritol 2,4-cyclodiphosphate + Reduced flavodoxin (R10859, EC 1.17.7.3). Catalysed by (E)-4-hydroxy-3-methylbut-2-enyl-diphosphate synthase: ispG.
Step 7: 1-Hydroxy-2-methyl-2-butenyl 4-diphosphate <=> Isopentenyl diphosphate. 1-Hydroxy-2-methyl-2-butenyl 4-diphosphate + 2 Reduced ferredoxin + 2 H+ <=> Isopentenyl diphosphate + 2 Oxidized ferredoxin + H2O (R05884, EC 1.17.7.4). Catalysed by 4-hydroxy-3-methylbut-2-en-1-yl diphosphate reductase: ispH (Y590_12390).
Step 8: Isopentenyl diphosphate <=> Dimethylallyl diphosphate. Reaction R01123. No gene is listed for this step.

[Photorespiration (module M00532, partly present)]
Step 1: D-Ribulose 1,5-bisphosphate <=> 2-Phosphoglycolate + 3-Phospho-D-glycerate. Reaction R03140. No gene is listed for this step.
Step 2: 2-Phosphoglycolate <=> Glycolate. 2-Phosphoglycolate + H2O <=> Glycolate + Orthophosphate (R01334, EC 3.1.3.18). Catalysed by phosphoglycolate phosphatase: Y590_00840, Y590_09775, Y590_11060.
Step 3: Glycolate + Oxygen <=> Glyoxylate + Hydrogen peroxide (R00475, EC 1.1.3.15). Catalysed by glycolate dehydrogenase FAD-linked subunit: Y590_03590; glycolate dehydrogenase FAD-binding subunit: Y590_24465; glycolate dehydrogenase iron-sulfur subunit: Y590_15370.
Step 4: Hydrogen peroxide => Oxygen. 2 Hydrogen peroxide <=> Oxygen + 2 H2O (R00009, EC 1.11.1.6). Catalysed by catalase: Y590_00900, Y590_11145, Y590_15670.
Step 5: From the product of step 3: Glyoxylate + L-Glutamate <=> 2-Oxoglutarate + Glycine. Glycine + 2-Oxoglutarate <=> Glyoxylate + L-Glutamate (R00372, EC 2.6.1.44). Catalysed by alanine-glyoxylate transaminase / serine-glyoxylate transaminase / serine-pyruvate transaminase: Y590_08580, Y590_20970.
* Alternative to step 5: Glyoxylate <=> Glycine. L-Alanine + Glyoxylate <=> Pyruvate + Glycine (R00369, EC 2.6.1.44). Catalysed by alanine-glyoxylate transaminase / serine-glyoxylate transaminase / serine-pyruvate transaminase: Y590_08580, Y590_20970.
Step 6: Glycine <=> L-Serine. Reaction R00945 (Y590_15480), as in step 1 of module M00346.
Step 7: L-Serine + Glyoxylate <=> Hydroxypyruvate + Glycine. Reaction R00588 (Y590_08580, Y590_20970), as in step 2 of module M00346.
Step 8: Hydroxypyruvate <=> D-Glycerate. Reaction R01388 (Y590_01600, Y590_08585), as in step 3 of module M00346.
Step 9: D-Glycerate <=> 3-Phospho-D-glycerate. Reaction R01514. No gene is listed for this step.
Step 10: From the product of step 7: Glycine <=> Ammonia. Reaction R01221 (Y590_03185, Y590_07765, Y590_13460, Y590_20340, Y590_03195, Y590_03190), as in step 4 of module M00621.

[Pimeloyl-ACP biosynthesis, BioC-BioH pathway, malonyl-ACP => pimeloyl-ACP (module M00572, partly present)]
Step 1: Malonyl-[acyl-carrier protein] <=> Malonyl-[acp] methyl ester. Reaction R09543. No gene is listed for this step.
Step 2: Malonyl-[acp] methyl ester <=> 3-Ketoglutaryl-[acp] methyl ester. Malonyl-[acp] methyl ester + Malonyl-[acyl-carrier protein] <=> 3-Ketoglutaryl-[acp] methyl ester + CO2 + Acyl-carrier protein (R10115, EC 2.3.1.179, 2.3.1.41). Catalysed by 3-oxoacyl-[acyl-carrier-protein] synthase I: Y590_01620; 3-oxoacyl-[acyl-carrier-protein] synthase II: Y590_01800, Y590_23270, Y590_23275.
Step 3: 3-Ketoglutaryl-[acp] methyl ester <=> 3-Hydroxyglutaryl-[acp] methyl ester. 3-Ketoglutaryl-[acp] methyl ester + NADPH + H+ <=> 3-Hydroxyglutaryl-[acp] methyl ester + NADP+ (R10116, EC 1.1.1.100). Catalysed by 3-oxoacyl-[acyl-carrier protein] reductase: Y590_00915, Y590_01790, Y590_08010, Y590_16785, Y590_23265, Y590_23505.
Step 4: 3-Hydroxyglutaryl-[acp] methyl ester <=> Enoylglutaryl-[acp] methyl ester. 3-Hydroxyglutaryl-[acp] methyl ester <=> Enoylglutaryl-[acp] methyl ester + H2O (R10117, EC 4.2.1.59). Catalysed by 3-hydroxyacyl-[acyl-carrier-protein] dehydratase: Y590_23280, Y590_23920.
Step 5: Enoylglutaryl-[acp] methyl ester <=> Glutaryl-[acp] methyl ester. Enoylglutaryl-[acp] methyl ester + NADPH + H+ <=> Glutaryl-[acp] methyl ester + NADP+ (R10118, EC 1.3.1.10). Catalysed by enoyl-[acyl-carrier protein] reductase I: Y590_01630, Y590_21450.
Step 6: Glutaryl-[acp] methyl ester <=> 3-Ketopimeloyl-[acp] methyl ester. Glutaryl-[acp] methyl ester + Malonyl-[acyl-carrier protein] <=> 3-Ketopimeloyl-[acp] methyl ester + CO2 + Acyl-carrier protein (R10119, EC 2.3.1.179, 2.3.1.41). Catalysed by 3-oxoacyl-[acyl-carrier-protein] synthase I: Y590_01620; 3-oxoacyl-[acyl-carrier-protein] synthase II: Y590_01800, Y590_23270, Y590_23275.
Step 7: 3-Ketopimeloyl-[acp] methyl ester <=> 3-Hydroxypimeloyl-[acp] methyl ester. 3-Ketopimeloyl-[acp] methyl ester + NADPH + H+ <=> 3-Hydroxypimeloyl-[acp] methyl ester + NADP+ (R10120, EC 1.1.1.100). Catalysed by 3-oxoacyl-[acyl-carrier protein] reductase: Y590_00915, Y590_01790, Y590_08010, Y590_16785, Y590_23265, Y590_23505.
Step 8: 3-Hydroxypimeloyl-[acp] methyl ester <=> Enoylpimeloyl-[acp] methyl ester. 3-Hydroxypimeloyl-[acp] methyl ester <=> Enoylpimeloyl-[acp] methyl ester + H2O (R10121, EC 4.2.1.59). Catalysed by 3-hydroxyacyl-[acyl-carrier-protein] dehydratase: Y590_23280, Y590_23920.
Step 9: Enoylpimeloyl-[acp] methyl ester <=> Pimeloyl-[acyl-carrier protein] methyl ester. Enoylpimeloyl-[acp] methyl ester + NADPH + H+ <=> Pimeloyl-[acyl-carrier protein] methyl ester + NADP+ (R10122, EC 1.3.1.10). Catalysed by enoyl-[acyl-carrier protein] reductase I: Y590_01630, Y590_21450.
Step 10: Pimeloyl-[acyl-carrier protein] methyl ester <=> Pimeloyl-[acyl-carrier protein]. Reaction R09725. No gene is listed for this step.

[De novo pyrimidine biosynthesis, glutamine (+ PRPP) => UMP (module M00051, partly present)]
Step 1: L-Glutamine <=> Carbamoyl phosphate. 2 ATP + L-Glutamine + HCO3- + H2O <=> 2 ADP + Orthophosphate + L-Glutamate + Carbamoyl phosphate (R00575, EC 6.3.5.5). Catalysed by carbamoyl-phosphate synthase large subunit: Y590_04535; carbamoyl-phosphate synthase small subunit: Y590_02115.
Step 2: Carbamoyl phosphate <=> N-Carbamoyl-L-aspartate. Carbamoyl phosphate + L-Aspartate <=> Orthophosphate + N-Carbamoyl-L-aspartate (R01397, EC 2.1.3.2). Catalysed by aspartate carbamoyltransferase catalytic subunit: pyrB (Y590_16200).
Step 3: N-Carbamoyl-L-aspartate <=> (S)-Dihydroorotate. (S)-Dihydroorotate + H2O <=> N-Carbamoyl-L-aspartate (R01993, EC 3.5.2.3). Catalysed by dihydroorotase: Y590_16225, Y590_21505.
Step 4: (S)-Dihydroorotate <=> Orotate. (S)-Dihydroorotate + Quinone <=> Orotate + Hydroquinone (R01868, EC 1.3.5.2). Catalysed by dihydroorotate dehydrogenase: Y590_10065.
Step 5: Orotate + 5-Phospho-alpha-D-ribose 1-diphosphate <=> Orotidine 5'-phosphate. Orotidine 5'-phosphate + Diphosphate <=> Orotate + 5-Phospho-alpha-D-ribose 1-diphosphate (R01870, EC 2.4.2.10). Catalysed by orotate phosphoribosyltransferase: Y590_15590.
Step 6: Orotidine 5'-phosphate <=> UMP. Orotidine 5'-phosphate <=> UMP + CO2 (R00965, EC 4.1.1.23). Catalysed by orotidine-5'-phosphate decarboxylase: Y590_07095.

[Xylene degradation, xylene => methylbenzoate (module M00537, partly present)]
Step 1: p-Xylene <=> 4-Methylbenzyl alcohol. Reaction R05288. No gene is listed for this step.
Step 2: 4-Methylbenzyl alcohol <=> p-Tolualdehyde. 4-Methylbenzyl alcohol + NAD+ <=> p-Tolualdehyde + NADH + H+ (R05282, EC 1.1.1.90). Catalysed by aryl-alcohol dehydrogenase: Y590_22190.
Step 3: p-Tolualdehyde <=> Toluate. p-Tolualdehyde + NADP+ + H2O <=> Toluate + NADPH + H+ (R05289, EC 1.2.1.28). Catalysed by benzaldehyde dehydrogenase (NAD): Y590_19205.
Step 4: New starting compound: o-Xylene <=> 2-Methylbenzyl alcohol. Reaction R05442. No gene is listed for this step.
Step 5: 2-Methylbenzyl alcohol <=> 2-Methylbenzaldehyde. 2-Methylbenzyl alcohol + NAD+ <=> 2-Methylbenzaldehyde + NADH + H+ (R05348, EC 1.1.1.90). Catalysed by aryl-alcohol dehydrogenase: Y590_22190.
Step 6: 2-Methylbenzaldehyde <=> o-Toluate. 2-Methylbenzaldehyde + NADP+ + H2O <=> o-Toluate + NADPH + H+ (R05663, EC 1.2.1.28). Catalysed by benzaldehyde dehydrogenase (NAD): Y590_19205.
Step 7: New starting compound: m-Xylene <=> 3-Methylbenzyl alcohol. Reaction R05443. No gene is listed for this step.
Step 8: 3-Methylbenzyl alcohol <=> 3-Methylbenzaldehyde. 3-Methylbenzyl alcohol + NAD+ <=> 3-Methylbenzaldehyde + NADH + H+ (R05347, EC 1.1.1.90). Catalysed by aryl-alcohol dehydrogenase: Y590_22190.
Step 9: 3-Methylbenzaldehyde <=> m-Methylbenzoate. 3-Methylbenzaldehyde + NADP+ + H2O <=> m-Methylbenzoate + NADPH + H+ (R05664, EC 1.2.1.28). Catalysed by benzaldehyde dehydrogenase (NAD): Y590_19205.

[Pyrimidine deoxyribonucleotide biosynthesis, UDP => dTTP (module M00938, partly present)]
Step 1: UDP <=> dUDP. Reaction R02018 (Y590_04620), as in step 7 of module M00053.
Step 2: dUDP <=> dUTP. Reaction R02331 (Y590_09605), as in step 8 of module M00053.
Step 3: dUTP <=> dUMP. dUTP + H2O <=> dUMP + Diphosphate (R02100, EC 3.6.1.23). Catalysed by dUTP diphosphatase: Y590_07115, Y590_25590.
Step 4: dUMP <=> dTMP. dUMP + 5,10-Methylenetetrahydrofolate <=> Dihydrofolate + dTMP (R02101, EC 2.1.1.45). Catalysed by thymidylate synthase: Y590_12760.
Step 5: dTMP <=> dTDP. ATP + dTMP <=> ADP + dTDP (R02094, EC 2.7.4.9). Catalysed by dTMP kinase: Y590_20925.
Step 6: dTDP <=> dTTP. ATP + dTDP <=> ADP + dTTP (R02093, EC 2.7.4.6). Catalysed by nucleoside-diphosphate kinase: Y590_09605.

[Thiamine biosynthesis, prokaryotes, AIR (+ DXP/glycine) => TMP/TPP (module M00895, partly present)]
Step 1: Sulfur-carrier protein <=> Adenylyl-[sulfur-carrier protein]. Reaction R07459. No gene is listed for this step.
Step 2: Adenylyl-[sulfur-carrier protein] <=> Thiocarboxy-[sulfur-carrier protein]. Reaction R07461. No gene is listed for this step.
Step 3: New starting compound: Glycine <=> Iminoglycine. Glycine + Oxygen <=> Iminoglycine + Hydrogen peroxide (R07463, EC 1.4.3.19). Catalysed by glycine oxidase: Y590_02065.
Step 4: 1-Deoxy-D-xylulose 5-phosphate + Iminoglycine + Thiocarboxy-[sulfur-carrier protein] <=> 2-[(2R,5Z)-2-Carboxy-4-methylthiazol-5(2H)-ylidene]ethyl phosphate. 1-Deoxy-D-xylulose 5-phosphate + Iminoglycine + Thiocarboxy-[sulfur-carrier protein] <=> 2-[(2R,5Z)-2-Carboxy-4-methylthiazol-5(2H)-ylidene]ethyl phosphate + Sulfur-carrier protein + 2 H2O (R10247, EC 2.8.1.10). Catalysed by thiazole synthase: thiG (Y590_02055).
Step 5: 2-[(2R,5Z)-2-Carboxy-4-methylthiazol-5(2H)-ylidene]ethyl phosphate <=> 2-(2-Carboxy-4-methylthiazol-5-yl)ethyl phosphate. Reaction R09977. No gene is listed for this step.
Step 6: New starting compound: Aminoimidazole ribotide <=> 4-Amino-2-methyl-5-(phosphooxymethyl)pyrimidine. Aminoimidazole ribotide + S-Adenosyl-L-methionine <=> 4-Amino-2-methyl-5-(phosphooxymethyl)pyrimidine + 5'-Deoxyadenosine + L-Methionine + Formate + CO (R03472, EC 4.1.99.17). Catalysed by phosphomethylpyrimidine synthase: Y590_07540.
Step 7: 4-Amino-2-methyl-5-(phosphooxymethyl)pyrimidine <=> 4-Amino-5-hydroxymethyl-2-methylpyrimidine diphosphate. ATP + 4-Amino-2-methyl-5-(phosphooxymethyl)pyrimidine <=> ADP + 4-Amino-5-hydroxymethyl-2-methylpyrimidine diphosphate (R04509, EC 2.7.4.7). Catalysed by hydroxymethylpyrimidine/phosphomethylpyrimidine kinase: Y590_22795.
Step 8: 4-Amino-5-hydroxymethyl-2-methylpyrimidine diphosphate + 2-(2-Carboxy-4-methylthiazol-5-yl)ethyl phosphate <=> Thiamin monophosphate. 4-Amino-5-hydroxymethyl-2-methylpyrimidine diphosphate + 2-(2-Carboxy-4-methylthiazol-5-yl)ethyl phosphate <=> Thiamin monophosphate + Diphosphate + CO2 (R10712, EC 2.5.1.3). Catalysed by thiamine-phosphate pyrophosphorylase: Y590_02050, Y590_11435, Y590_22800.
Step 9: Thiamin monophosphate <=> Thiamin diphosphate. ATP + Thiamin monophosphate <=> ADP + Thiamin diphosphate (R00617, EC 2.7.4.16). Catalysed by thiamine-monophosphate kinase: Y590_15425.

[Ubiquinone biosynthesis, prokaryotes, chorismate (+ polyprenyl-PP) => ubiquinol (module M00117, partly present)]
Step 1: Chorismate <=> 4-Hydroxybenzoate. Reaction R01302. No gene is listed for this step.
Step 2: 4-Hydroxybenzoate + all-trans-Polyprenyl diphosphate <=> 4-Hydroxy-3-polyprenylbenzoate. all-trans-Polyprenyl diphosphate + 4-Hydroxybenzoate <=> 4-Hydroxy-3-polyprenylbenzoate + Diphosphate (R05000, EC 2.5.1.39). Catalysed by 4-hydroxybenzoate polyprenyltransferase: ubiA (Y590_03430).
Step 3: 4-Hydroxy-3-polyprenylbenzoate <=> 2-Polyprenylphenol. Reaction R04985. No gene is listed for this step.
Step 4: 2-Polyprenylphenol <=> 2-Polyprenyl-6-hydroxyphenol. Reaction R08768. No gene is listed for this step.
Step 5: 2-Polyprenyl-6-hydroxyphenol <=> 2-Polyprenyl-6-methoxyphenol. 2-Polyprenyl-6-hydroxyphenol + S-Adenosyl-L-methionine <=> 2-Polyprenyl-6-methoxyphenol + S-Adenosyl-L-homocysteine (R08769, EC 2.1.1.222). Catalysed by 2-polyprenyl-6-hydroxyphenyl methylase / 3-demethylubiquinone-9 3-methyltransferase: Y590_03805.
